Model Exported from COBRA Toolbox (emilpaulitz/PCM): Reactions with no subsystem (part 2 of 3)
Organism: an organism or community that the file does not name
679 reactions and 528 genes.

- [PR0101] Isopentenyl_diphosphate + all-trans-Heptaprenyl diphosphate + 0.4159 prot_Q8S948 → Diphosphate, Pyrophosphate + all-trans-Octaprenyl diphosphate in the chloroplast. (E)-heptaprenyl-diphosphate:isopentenyl-diphosphate heptaprenyltranstransferase, encoded by At1g78510.
- [PR0101] Isopentenyl_diphosphate + all-trans-Heptaprenyl diphosphate + 9.44192 prot_Q9ZU77 → Diphosphate, Pyrophosphate + all-trans-Octaprenyl diphosphate in the chloroplast. (E)-heptaprenyl-diphosphate:isopentenyl-diphosphate heptaprenyltranstransferase, encoded by At2g18620.
- [PR0101] Isopentenyl_diphosphate + all-trans-Heptaprenyl diphosphate + 9.82222 prot_Q9LRR0 → Diphosphate, Pyrophosphate + all-trans-Octaprenyl diphosphate in the chloroplast. (E)-heptaprenyl-diphosphate:isopentenyl-diphosphate heptaprenyltranstransferase, encoded by At3g14510.
- [PR0101] Isopentenyl_diphosphate + all-trans-Heptaprenyl diphosphate + 9.76591 prot_Q9LUE1 → Diphosphate, Pyrophosphate + all-trans-Octaprenyl diphosphate in the chloroplast. (E)-heptaprenyl-diphosphate:isopentenyl-diphosphate heptaprenyltranstransferase, encoded by At3g14530.
- [PR0101] Isopentenyl_diphosphate + all-trans-Heptaprenyl diphosphate + 9.80909 prot_Q9LUD9 → Diphosphate, Pyrophosphate + all-trans-Octaprenyl diphosphate in the chloroplast. (E)-heptaprenyl-diphosphate:isopentenyl-diphosphate heptaprenyltranstransferase, encoded by At3g14550.
- [PR0101] Isopentenyl_diphosphate + all-trans-Heptaprenyl diphosphate + 9.72273 prot_Q9LIA0 → Diphosphate, Pyrophosphate + all-trans-Octaprenyl diphosphate in the chloroplast. (E)-heptaprenyl-diphosphate:isopentenyl-diphosphate heptaprenyltranstransferase, encoded by At3g29430.
- [PR0101] Isopentenyl_diphosphate + all-trans-Heptaprenyl diphosphate + 9.83232 prot_Q9LHR4 → Diphosphate, Pyrophosphate + all-trans-Octaprenyl diphosphate in the chloroplast. (E)-heptaprenyl-diphosphate:isopentenyl-diphosphate heptaprenyltranstransferase, encoded by At3g32040.
- [PR0101] Isopentenyl_diphosphate + all-trans-Heptaprenyl diphosphate + 10.1449 prot_P34802 → Diphosphate, Pyrophosphate + all-trans-Octaprenyl diphosphate in the chloroplast. (E)-heptaprenyl-diphosphate:isopentenyl-diphosphate heptaprenyltranstransferase, encoded by At4g36810.
- Phosphoenolpyruvate + 2 H+, proton + dGDP + 0.00542854 prot_Q93Z53 + 0.00564667 prot_Q9LIK0 → Pyruvate + dGTP in the chloroplast. dGTP:pyruvate 2-O-phosphotransferase (EC 2.7.1.40), encoded by At1g32440 and At3g22960.
- Phosphoenolpyruvate + 2 H+, proton + dGDP + 0.00550718 prot_Q9FLW9 + 0.00564667 prot_Q9LIK0 → Pyruvate + dGTP in the chloroplast. dGTP:pyruvate 2-O-phosphotransferase (EC 2.7.1.40), encoded by At3g22960 and At5g52920.
- NADPH + H+, proton + Thioredoxin disulfide + 0.14108 prot_O22229 → NADP+ + Thioredoxin in the chloroplast. NADPH:oxidized-thioredoxin oxidoreductase (EC 1.8.1.9), encoded by At2g41680.
- 2 H+, proton + beta-D-glucose 6-phosphate + 0.00466817 prot_G01153 → D-Fructose 6-phosphate in the chloroplast. beta-D-Glucose 6-phosphate ketol-isomerase (EC 5.3.1.9), encoded by ATJea_4G31440.
- D-Fructose 6-phosphate + 0.0239154 prot_G01153 → 2 H+, proton + beta-D-glucose 6-phosphate in the chloroplast. beta-D-Glucose 6-phosphate ketol-isomerase (reversible) (EC 5.3.1.9), encoded by ATJea_4G31440.
- Orthophosphate + H+, proton + Guanosine 3',5'-bis(diphosphate) + 0.448082 prot_standard → H2O, water + Guanosine 3'-diphosphate 5'-triphosphate in the chloroplast. guanosine 3'-diphosphate 5'-triphosphate 5'-phosphohydrolase (reversible) (EC 3.6.1.11, 3.6.1.40), no gene assigned. GPR unknown but connects pppGpp and ppGpp, and for both there is evidence in the chloroplast
- H2O, water + Sucrose + 0.0138969 prot_Q9FK88 → D-Fructose + alpha-D-Glucose in the chloroplast. sucrose alpha-glucohydrolase (EC 3.2.1.20, 3.2.1.26, 3.2.1.48), encoded by At5g22510. Imported from aragem model, gpr from Uniprot
- D-Fructose + ADP-Glucose + 0.647426 prot_Q00917 → Adenosine 5-diphosphate + H+, proton + Sucrose in the chloroplast. ADP-glucose:D-fructose 2-alpha-D-glucosyltransferase (reversible) (EC 2.4.1.13), encoded by At5g49190. Evidence and GPR from Uniprot or BRENDA
- Adenosine 5-diphosphate + H+, proton + Sucrose + 0.647426 prot_Q00917 → D-Fructose + ADP-Glucose in the chloroplast. ADP-glucose:D-fructose 2-alpha-D-glucosyltransferase (EC 2.4.1.13), encoded by At5g49190. Evidence and GPR from Uniprot or BRENDA
- Adenosine 5-triphosphate + H+, proton + Adenylyl selenate + 0.0304197 prot_Q43295 → Adenosine 5-diphosphate + 3'-Phosphoadenylyl selenate in the chloroplast. ATP:adenylylsulfate 3'-phosphotransferase (EC 2.7.1.25), encoded by At2g14750. Imported from aragem model, gpr from Uniprot
- NADPH + 3'-Phosphoadenylyl selenate + 0.448082 prot_standard → NADP+ + Adenosine 3',5'-bisphosphate + 5 H+, proton + Selenite in the chloroplast. rxn11637, no gene assigned. Evidence and GPR from Uniprot or BRENDA
- Adenosine 5-triphosphate + H+, proton + Adenylyl selenate + 0.0326562 prot_O49196 → Adenosine 5-diphosphate + 3'-Phosphoadenylyl selenate in the chloroplast. ATP:adenylylsulfate 3'-phosphotransferase (EC 2.7.1.25), encoded by At4g39940. Imported from aragem model, gpr from Uniprot
- Adenosine 5-triphosphate + H+, proton + Adenylyl selenate + 0.0347886 prot_Q84JF0 → Adenosine 5-diphosphate + 3'-Phosphoadenylyl selenate in the chloroplast. ATP:adenylylsulfate 3'-phosphotransferase (EC 2.7.1.25), encoded by At5g67520. Imported from aragem model, gpr from Uniprot
- NADH + H+, proton + Quinone + 0.448082 prot_standard → Hydroquinone + NAD+ in the chloroplast. NADH:quinone oxidoreductase (EC 1.6.5.2, 1.6.5.9), no gene assigned. Evidence and GPR from Uniprot or BRENDA
- O2, oxygen + 2 Hydroquinone + 2683.47 prot_Q56X52 → 2 H2O, water + 2 Quinone in the chloroplast. Alternative NAD(P)H-ubiquinone oxidoreductase, encoded by At4g22260.
- H2O, water + L-histidinol + 2 NAD+ + 0.399389 prot_Q9C5U8 → 2 NADH + 2 H+, proton + L-Histidine in the chloroplast. L-histidinol:NAD+ oxidoreductase (EC 1.1.1.23), encoded by At5g63890. Imported from aragem model, gpr from Uniprot
- NADPH + H+, proton + Quinone + 0.448082 prot_standard → NADP+ + Hydroquinone in the chloroplast. NADPH:quinone oxidoreductase (EC 1.6.5.10, 1.6.5.2), no gene assigned. Evidence and GPR from Uniprot or BRENDA
- 2 H+, proton + 2 Reduced ferredoxin + Thioredoxin disulfide + 0.501648 prot_Q9SJ89 → 2 Oxidized ferredoxin + Thioredoxin in the chloroplast. ferredoxin:thioredoxin disulfide oxidoreductase (EC 1.8.7.2), encoded by At2g04700.
- NADH + FAD; Flavin adenine dinucleotide + H+, proton + 0.448082 prot_standard → FADH2 + NAD+ in the chloroplast. FADH2:NAD+ oxidoreductase (reversible) (EC 1.5.1.36, 1.5.1.37, 1.5.1.45), no gene assigned. Added for modeling purpose. Some way of activating FAD must be present
- 3 NADPH + 3 O2, oxygen + 2 H+, proton + Magnesium protoporphyrin monomethyl ester + 1.47633 prot_Q9M591 → 5 H2O, water + 3 NADP+ + Divinylprotochlorophyllide in the chloroplast. magnesium-protoporphyrin-IX 13-monomethyl ester,NADPH:oxygen oxidoreductase (hydroxylating) (EC 1.14.13.81), encoded by At3g56940. Imported from aragem model, gpr from Uniprot
- H2O, water + 5,10-Methenyltetrahydrofolate + 0.0656737 prot_G01020 → H+, proton + 10-Formyltetrahydrofolate in the chloroplast. 5,10-Methenyltetrahydrofolate 5-hydrolase (decyclizing) (EC 3.5.4.9), encoded by ATJea_4G10690.
- alpha-Ketoglutarate, 2-Oxoglutarate + 2 H+, proton + 2 Reduced ferredoxin + Ammonia + 0.30047 prot_G00578 → H2O, water + Glutamate + 2 Oxidized ferredoxin in the chloroplast. L-glutamate:ferredoxin oxidoreductase (deaminating) (EC 1.4.7.1), encoded by ATJea_2G40170.
- H2O, water + Guanosine 3'-diphosphate 5'-triphosphate + 0.448082 prot_standard → Orthophosphate + H+, proton + Guanosine 3',5'-bis(diphosphate) in the chloroplast. guanosine 3'-diphosphate 5'-triphosphate 5'-phosphohydrolase (EC 3.6.1.11, 3.6.1.40), no gene assigned. GPR unknown but connects pppGpp and ppGpp, and for both there is evidence in the chloroplast
- alpha-Ketoglutarate, 2-Oxoglutarate + 2 H+, proton + 2 Reduced ferredoxin + Ammonia + 0.298901 prot_G01334 → H2O, water + Glutamate + 2 Oxidized ferredoxin in the chloroplast. L-glutamate:ferredoxin oxidoreductase (deaminating) (EC 1.4.7.1), encoded by ATJea_5G13080.
- H2O, water + 5,10-Methenyltetrahydrofolate + 5-phosphoribosylglycineamide + 0.223403 prot_P52422 → 2 H+, proton + 5,6,7,8-Tetrahydrofolate + 5-phosphoribosyl-formylglycinamide in the chloroplast. rxn03005 (EC 2.1.2.2), encoded by At1g31220. Imported from aragem model, gpr from Uniprot
- alpha-Ketoglutarate, 2-Oxoglutarate + 2 H+, proton + 2 Reduced ferredoxin + Ammonia + 0.409329 prot_G01313 → H2O, water + Glutamate + 2 Oxidized ferredoxin in the chloroplast. L-glutamate:ferredoxin oxidoreductase (deaminating) (EC 1.4.7.1), encoded by ATJea_5G52320.
- H2O, water + Cyanoglycoside + 0.448082 prot_standard → Glucose + Cyanohydrin in the chloroplast. cyanoglycoside glucohydrolase (EC 3.2.1.21), no gene assigned. Imported from aragem model, gpr from Uniprot
- UDP-Glucose + Cyanohydrin + 0.448082 prot_standard → Uridine diphosphate + H+, proton + Cyanoglycoside in the chloroplast. UDPglucose:(S)-4-hydroxymandelonitrile beta-D-glucosyltransferase (EC 2.4.1.178, 2.4.1.63, 2.4.1.85), no gene assigned. Imported from aragem model, gpr from Uniprot
- NADP+ + L-Methionine + H+, proton + 5'-Deoxyadenosine + 2-Methylthio-N6-dimethylallyladenine in tRNA + Adenosylhomocysteine + 13.1202 prot_G00981 → NADPH + tRNA containing 6-isopentenyladenosine + Sulfur donor + 2 S-Adenosylmethionine in the chloroplast. tRNA (N6-dimethylallyladenosine):sulfur-donor,S-adenosyl-L-methionine C2-methylthiotransferase (reversible) (EC 2.8.4.3), encoded by ATJea_4G43320.
- NADPH + tRNA containing 6-isopentenyladenosine + Sulfur donor + 2 S-Adenosylmethionine + 13.3701 prot_G00981 → NADP+ + L-Methionine + H+, proton + 5'-Deoxyadenosine + 2-Methylthio-N6-dimethylallyladenine in tRNA + Adenosylhomocysteine in the chloroplast. tRNA (N6-dimethylallyladenosine):sulfur-donor,S-adenosyl-L-methionine C2-methylthiotransferase (EC 2.8.4.3), encoded by ATJea_4G43320.
- NADP+ + L-Methionine + 5'-Deoxyadenosine + 2-Thio-N6-dimethylallyladenine in tRNA + 13.1202 prot_G00981 → NADPH + tRNA containing 6-isopentenyladenosine + Sulfur donor + S-Adenosylmethionine in the chloroplast. (reversible) (EC 2.8.4.3), encoded by ATJea_4G43320.
- NADPH + tRNA containing 6-isopentenyladenosine + Sulfur donor + S-Adenosylmethionine + 13.3701 prot_G00981 → NADP+ + L-Methionine + 5'-Deoxyadenosine + 2-Thio-N6-dimethylallyladenine in tRNA in the chloroplast. R10646 (EC 2.8.4.3), encoded by ATJea_4G43320.
- 2-Thio-N6-dimethylallyladenine in tRNA + S-Adenosylmethionine + 130.525 prot_G00981 → H+, proton + 2-Methylthio-N6-dimethylallyladenine in tRNA + Adenosylhomocysteine in the chloroplast. R10647 (EC 2.8.4.3), encoded by ATJea_4G43320.
- H+, proton + 2-Methylthio-N6-dimethylallyladenine in tRNA + Adenosylhomocysteine + 140.633 prot_G00981 → 2-Thio-N6-dimethylallyladenine in tRNA + S-Adenosylmethionine in the chloroplast. (reversible) (EC 2.8.4.3), encoded by ATJea_4G43320.
- Tetrahydropteroyltri-L-glutamate + S-Adenosylmethionine + 0.448082 prot_standard → H+, proton + 5-Methyltetrahydropteroyltri-L-glutamate + Adenosylhomocysteine in the chloroplast. adomet-dependent methyltransferase (EC 2.1.1.-), no gene assigned. see doi.org/10.1074/jbc.M313250200
- Adenosine 5-triphosphate + 2 H+, proton + Bicarbonate + 3.20594 prot_G00399 → Adenosine 5-diphosphate + Carboxyphosphate in the chloroplast. ATP:HCO3- phosphotransferase (EC 6.3.5.5), encoded by ATJea_1G36610.
- Carboxyphosphate + Ammonia + 5.90899 prot_G00399 → Orthophosphate + 3 H+, proton + Carbamate in the chloroplast. R10949_EXP_1 (EC 6.3.5.5), encoded by ATJea_1G36610.
- Adenosine 5-triphosphate + 2 H+, proton + Bicarbonate + 1.25618 prot_G00702 → Adenosine 5-diphosphate + Carboxyphosphate in the chloroplast. ATP:HCO3- phosphotransferase (EC 6.3.5.5), encoded by ATJea_3G36750.
- Carboxyphosphate + Ammonia + 2.31531 prot_G00702 → Orthophosphate + 3 H+, proton + Carbamate in the chloroplast. R10949_EXP_2 (EC 6.3.5.5), encoded by ATJea_3G36750.
- O2, oxygen + 2 H+, proton + 2 Reduced ferredoxin + Pheophorbide a + 1.58349 prot_Q9FYC2 → H2O, water + 2 Oxidized ferredoxin + Epoxypheophorbide a in the chloroplast. R11227 (EC 1.14.15.17), encoded by At3g44880. Imported from aragem model, gpr from Uniprot
- H2O, water + O2, oxygen + D-Alanine + 0.448082 prot_standard → Pyruvate + Hydrogen peroxide + Ammonia in the chloroplast. D-alanine:oxygen oxidoreductase (deaminating) (EC 1.4.3.19, 1.4.3.3), no gene assigned. Evidence and GPR from Uniprot or BRENDA
- H+, proton + 5-Methyltetrahydropteroyltri-L-glutamate + Adenosylhomocysteine + 0.448082 prot_standard → Tetrahydropteroyltri-L-glutamate + S-Adenosylmethionine in the chloroplast. adomet-dependent methyltransferase (reversible) (EC 2.1.1.-), no gene assigned. see doi.org/10.1074/jbc.M313250200
- Cysteine + [Protein]-L-cysteine + 0.779852 prot_G00362 → L-Alanine + [Protein]-S-sulfanyl-L-cysteine in the chloroplast. L-cysteine:sulfur-acceptor sulfurtransferase (EC 2.8.1.7), encoded by ATJea_1G17330.
- L-Alanine + [Protein]-S-sulfanyl-L-cysteine + 0.779852 prot_G00362 → Cysteine + [Protein]-L-cysteine in the chloroplast. L-cysteine:sulfur-acceptor sulfurtransferase (reversible) (EC 2.8.1.7), encoded by ATJea_1G17330.
- [Protein]-L-cysteine + [Enzyme]-S-sulfanylcysteine + 0.779852 prot_G00362 → [Enzyme]-cysteine + [Protein]-S-sulfanyl-L-cysteine in the chloroplast. [enzyme]-S-sulfanylcysteine:sulfur-acceptor sulfurtransferase (EC 2.8.1.7), encoded by ATJea_1G17330.
- [Enzyme]-cysteine + [Protein]-S-sulfanyl-L-cysteine + 0.779852 prot_G00362 → [Protein]-L-cysteine + [Enzyme]-S-sulfanylcysteine in the chloroplast. [enzyme]-S-sulfanylcysteine:sulfur-acceptor sulfurtransferase (reversible) (EC 2.8.1.7), encoded by ATJea_1G17330.
- Mercaptopyruvate + [Protein]-L-cysteine + 0.448082 prot_standard → Pyruvate + H+, proton + [Protein]-S-sulfanyl-L-cysteine in the chloroplast. R12689 (EC 2.8.1.2), no gene assigned. Evidence and GPR from Uniprot or BRENDA
- NADPH + 5,10-Methenyltetrahydrofolate + 0.0647079 prot_G01020 → NADP+ + 5,10-Methylenetetrahydrofolate in the chloroplast. 5,10-methylenetetrahydrofolate:NADP+ oxidoreductase (reversible) (EC 1.5.1.5), encoded by ATJea_4G10690.
- NADP+ + 5,10-Methylenetetrahydrofolate + 0.0647079 prot_G01020 → NADPH + 5,10-Methenyltetrahydrofolate in the chloroplast. 5,10-methylenetetrahydrofolate:NADP+ oxidoreductase (EC 1.5.1.5), encoded by ATJea_4G10690.
- 2-Acetolactate + 0.448082 prot_standard → 3-Hydroxy-3-methyl-2-oxobutanoic acid in the chloroplast. 2-acetolactate methylmutase (EC 5.4.99.3), no gene assigned. Evidence and GPR from Uniprot or BRENDA
- prot_pool → prot_G00300 in the chloroplast. usage_prot_G00300, encoded by ATJea_1G66840.
- prot_pool → prot_G00301 in the chloroplast. usage_prot_G00301, encoded by ATJea_1G66630.
- prot_pool → prot_G00303 in the chloroplast. usage_prot_G00303, encoded by ATJea_1G44770.
- prot_pool → prot_G00306 in the chloroplast. usage_prot_G00306, encoded by ATJea_1G55080.
- prot_pool → prot_G00315 in the chloroplast. usage_prot_G00315, encoded by ATJea_1G70230.
- prot_pool → prot_G00317 in the chloroplast. usage_prot_G00317, encoded by ATJea_1G51100.
- prot_pool → prot_G00323 in the chloroplast. usage_prot_G00323, encoded by ATJea_1G26460.
- prot_pool → prot_G00327 in the chloroplast. usage_prot_G00327, encoded by ATJea_1G30580.
- prot_pool → prot_G00336 in the chloroplast. usage_prot_G00336, encoded by ATJea_1G28540.
- prot_pool → prot_G00343 in the chloroplast. usage_prot_G00343, encoded by ATJea_1G32580.
- prot_pool → prot_G00358 in the chloroplast. usage_prot_G00358, encoded by ATJea_1G47750.
- prot_pool → prot_G00362 in the chloroplast. usage_prot_G00362, encoded by ATJea_1G17330.
- prot_pool → prot_G00363 in the chloroplast. usage_prot_G00363, encoded by ATJea_1G12410.
- prot_pool → prot_G00366 in the chloroplast. usage_prot_G00366, encoded by ATJea_1G56890.
- prot_pool → prot_G00377 in the chloroplast. usage_prot_G00377, encoded by ATJea_1G41430.
- prot_pool → prot_G00386 in the chloroplast. usage_prot_G00386, encoded by ATJea_1G12090.
- prot_pool → prot_G00387 in the chloroplast. usage_prot_G00387, encoded by ATJea_1G19590.
- prot_pool → prot_G00390 in the chloroplast. usage_prot_G00390, encoded by ATJea_1G69690.
- prot_pool → prot_G00396 in the chloroplast. usage_prot_G00396, encoded by ATJea_1G42340.
- prot_pool → prot_G00399 in the chloroplast. usage_prot_G00399, encoded by ATJea_1G36610.
- prot_pool → prot_G00400 in the chloroplast. usage_prot_G00400, encoded by ATJea_1G32500.
- prot_pool → prot_G00408 in the chloroplast. usage_prot_G00408, encoded by ATJea_1G17390.
- prot_pool → prot_G00413 in the chloroplast. usage_prot_G00413, encoded by ATJea_1G10090.
- prot_pool → prot_G00415 in the chloroplast. usage_prot_G00415, encoded by ATJea_1G27310.
- prot_pool → prot_G00425 in the chloroplast. usage_prot_G00425, encoded by ATJea_2G44420.
- prot_pool → prot_G00436 in the chloroplast. usage_prot_G00436, encoded by ATJea_2G36650.
- prot_pool → prot_G00437 in the chloroplast. usage_prot_G00437, encoded by ATJea_2G37980.
- prot_pool → prot_G00446 in the chloroplast. usage_prot_G00446, encoded by ATJea_2G27420.
- prot_pool → prot_G00447 in the chloroplast. usage_prot_G00447, encoded by ATJea_2G22520.
- prot_pool → prot_G00448 in the chloroplast. usage_prot_G00448, encoded by ATJea_2G17640.
- prot_pool → prot_G00461 in the chloroplast. usage_prot_G00461, encoded by ATJea_2G15240.
- prot_pool → prot_G00465 in the chloroplast. usage_prot_G00465, encoded by ATJea_2G27090.
- prot_pool → prot_G00466 in the chloroplast. usage_prot_G00466, encoded by ATJea_2G21930.
- prot_pool → prot_G00468 in the chloroplast. usage_prot_G00468, encoded by ATJea_2G40620.
- prot_pool → prot_G00472 in the chloroplast. usage_prot_G00472, encoded by ATJea_2G20520.
- prot_pool → prot_G00483 in the chloroplast. usage_prot_G00483, encoded by ATJea_2G18610.
- prot_pool → prot_G00486 in the chloroplast. usage_prot_G00486, encoded by ATJea_2G44170.
- prot_pool → prot_G00487 in the chloroplast. usage_prot_G00487, encoded by ATJea_2G26220.
- prot_pool → prot_G00490 in the chloroplast. usage_prot_G00490, encoded by ATJea_2G22150.
- Adenosine 5-triphosphate + Sedoheptulose 7-phosphate + 0.0750086 prot_G00490 → Adenosine 5-diphosphate + H+, proton + Sedoheptulose 1,7-bisphosphate in the chloroplast. ATP:Sedoheptulose 7-phosphate 1-phosphotransferase (EC 2.7.1.11), encoded by ATJea_2G22150.
- prot_pool → prot_G00493 in the chloroplast. usage_prot_G00493, encoded by ATJea_2G38160.
- prot_pool → prot_G00497 in the chloroplast. usage_prot_G00497, encoded by ATJea_2G38350.
- prot_pool → prot_G00509 in the chloroplast. usage_prot_G00509, encoded by ATJea_2G34440.
- prot_pool → prot_G00510 in the chloroplast. usage_prot_G00510, encoded by ATJea_2G41040.
- prot_pool → prot_G00511 in the chloroplast. usage_prot_G00511, encoded by ATJea_2G16670.
- prot_pool → prot_G00517 in the chloroplast. usage_prot_G00517, encoded by ATJea_2G29650.
- prot_pool → prot_G00519 in the chloroplast. usage_prot_G00519, encoded by ATJea_2G42750.
- prot_pool → prot_G00520 in the chloroplast. usage_prot_G00520, encoded by ATJea_2G45780.
- prot_pool → prot_G00529 in the chloroplast. usage_prot_G00529, encoded by ATJea_2G19800.
- prot_pool → prot_G00536 in the chloroplast. usage_prot_G00536, encoded by ATJea_2G16100.
- prot_pool → prot_G00540 in the chloroplast. usage_prot_G00540, encoded by ATJea_2G21950.
- prot_pool → prot_G00543 in the chloroplast. usage_prot_G00543, encoded by ATJea_2G13800.
- prot_pool → prot_G00545 in the chloroplast. usage_prot_G00545, encoded by ATJea_2G37000.
- prot_pool → prot_G00547 in the chloroplast. usage_prot_G00547, encoded by ATJea_2G33660.
- prot_pool → prot_G00550 in the chloroplast. usage_prot_G00550, encoded by ATJea_2G20070.
- prot_pool → prot_G00558 in the chloroplast. usage_prot_G00558, encoded by ATJea_2G13650.
- prot_pool → prot_G00566 in the chloroplast. usage_prot_G00566, encoded by ATJea_2G10100.
- prot_pool → prot_G00567 in the chloroplast. usage_prot_G00567, encoded by ATJea_2G44310.
- prot_pool → prot_G00571 in the chloroplast. usage_prot_G00571, encoded by ATJea_2G34090.
- prot_pool → prot_G00573 in the chloroplast. usage_prot_G00573, encoded by ATJea_2G28830.
- prot_pool → prot_G00576 in the chloroplast. usage_prot_G00576, encoded by ATJea_2G21170.
- prot_pool → prot_G00578 in the chloroplast. usage_prot_G00578, encoded by ATJea_2G40170.
- prot_pool → prot_G00582 in the chloroplast. usage_prot_G00582, encoded by ATJea_2G36440.
- prot_pool → prot_G00584 in the chloroplast. usage_prot_G00584, encoded by ATJea_2G25850.
- prot_pool → prot_G00587 in the chloroplast. usage_prot_G00587, encoded by ATJea_2G28100.
- prot_pool → prot_G00590 in the chloroplast. usage_prot_G00590, encoded by ATJea_2G42130.
- prot_pool → prot_G00592 in the chloroplast. usage_prot_G00592, encoded by ATJea_2G21000.
- prot_pool → prot_G00597 in the chloroplast. usage_prot_G00597, encoded by ATJea_2G17300.
- prot_pool → prot_G00598 in the chloroplast. usage_prot_G00598, encoded by ATJea_2G39430.
- prot_pool → prot_G00601 in the chloroplast. usage_prot_G00601, encoded by ATJea_2G42710.
- prot_pool → prot_G00610 in the chloroplast. usage_prot_G00610, encoded by ATJea_2G29300.
- prot_pool → prot_G00620 in the chloroplast. usage_prot_G00620, encoded by ATJea_2G21410.
- prot_pool → prot_G00622 in the chloroplast. usage_prot_G00622, encoded by ATJea_2G11410.
- prot_pool → prot_G00632 in the chloroplast. usage_prot_G00632, encoded by ATJea_2G43060.
- prot_pool → prot_G00635 in the chloroplast. usage_prot_G00635, encoded by ATJea_2G44300.
- prot_pool → prot_G00643 in the chloroplast. usage_prot_G00643, encoded by ATJea_2G13940.
- prot_pool → prot_G00657 in the chloroplast. usage_prot_G00657, encoded by ATJea_2G43540.
- prot_pool → prot_G00663 in the chloroplast. usage_prot_G00663, encoded by ATJea_3G44230.
- prot_pool → prot_G00666 in the chloroplast. usage_prot_G00666, encoded by ATJea_3G23640.
- prot_pool → prot_G00667 in the chloroplast. usage_prot_G00667, encoded by ATJea_3G38050.
- prot_pool → prot_G00669 in the chloroplast. usage_prot_G00669, encoded by ATJea_3G41170.
- prot_pool → prot_G00679 in the chloroplast. usage_prot_G00679, encoded by ATJea_3G25290.
- prot_pool → prot_G00680 in the chloroplast. usage_prot_G00680, encoded by ATJea_3G49520.
- prot_pool → prot_G00686 in the chloroplast. usage_prot_G00686, encoded by ATJea_3G30320.
- prot_pool → prot_G00690 in the chloroplast. usage_prot_G00690, encoded by ATJea_3G10130.
- prot_pool → prot_G00693 in the chloroplast. usage_prot_G00693, encoded by ATJea_3G31620.
- prot_pool → prot_G00696 in the chloroplast. usage_prot_G00696, encoded by ATJea_3G50460.
- prot_pool → prot_G00702 in the chloroplast. usage_prot_G00702, encoded by ATJea_3G36750.
- prot_pool → prot_G00704 in the chloroplast. usage_prot_G00704, encoded by ATJea_3G34760.
- prot_pool → prot_G00707 in the chloroplast. usage_prot_G00707, encoded by ATJea_3G23550.
- prot_pool → prot_G00710 in the chloroplast. usage_prot_G00710, encoded by ATJea_3G23490.
- prot_pool → prot_G00711 in the chloroplast. usage_prot_G00711, encoded by ATJea_3G52860.
- prot_pool → prot_G00712 in the chloroplast. usage_prot_G00712, encoded by ATJea_3G11080.
- prot_pool → prot_G00724 in the chloroplast. usage_prot_G00724, encoded by ATJea_3G21640.
- prot_pool → prot_G00726 in the chloroplast. usage_prot_G00726, encoded by ATJea_3G34190.
- prot_pool → prot_G00728 in the chloroplast. usage_prot_G00728, encoded by ATJea_3G28700.
- prot_pool → prot_G00738 in the chloroplast. usage_prot_G00738, encoded by ATJea_3G35650.
- prot_pool → prot_G00741 in the chloroplast. usage_prot_G00741, encoded by ATJea_3G15580.
- prot_pool → prot_G00743 in the chloroplast. usage_prot_G00743, encoded by ATJea_3G47300.
- prot_pool → prot_G00753 in the chloroplast. usage_prot_G00753, encoded by ATJea_3G30270.
- prot_pool → prot_G00757 in the chloroplast. usage_prot_G00757, encoded by ATJea_3G18870.
- prot_pool → prot_G00773 in the chloroplast. usage_prot_G00773, encoded by ATJea_3G34770.
- prot_pool → prot_G00776 in the chloroplast. usage_prot_G00776, encoded by ATJea_3G45270.
- prot_pool → prot_G00777 in the chloroplast. usage_prot_G00777, encoded by ATJea_3G11700.
- prot_pool → prot_G00778 in the chloroplast. usage_prot_G00778, encoded by ATJea_3G50090.
- prot_pool → prot_G00782 in the chloroplast. usage_prot_G00782, encoded by ATJea_3G38980.
- prot_pool → prot_G00786 in the chloroplast. usage_prot_G00786, encoded by ATJea_3G11860.
- prot_pool → prot_G00788 in the chloroplast. usage_prot_G00788, encoded by ATJea_3G32150.
- prot_pool → prot_G00789 in the chloroplast. usage_prot_G00789, encoded by ATJea_3G38270.
- prot_pool → prot_G00791 in the chloroplast. usage_prot_G00791, encoded by ATJea_3G55750.
- prot_pool → prot_G00797 in the chloroplast. usage_prot_G00797, encoded by ATJea_3G50070.
- prot_pool → prot_G00814 in the chloroplast. usage_prot_G00814, encoded by ATJea_3G33110.
- prot_pool → prot_G00819 in the chloroplast. usage_prot_G00819, encoded by ATJea_3G34840.
- prot_pool → prot_G00821 in the chloroplast. usage_prot_G00821, encoded by ATJea_3G25000.
- prot_pool → prot_G00825 in the chloroplast. usage_prot_G00825, encoded by ATJea_3G30710.
- prot_pool → prot_G00826 in the chloroplast. usage_prot_G00826, encoded by ATJea_3G51260.
- prot_pool → prot_G00829 in the chloroplast. usage_prot_G00829, encoded by ATJea_3G10500.
- prot_pool → prot_G00830 in the chloroplast. usage_prot_G00830, encoded by ATJea_3G24020.
- prot_pool → prot_G00835 in the chloroplast. usage_prot_G00835, encoded by ATJea_3G32070.
- prot_pool → prot_G00838 in the chloroplast. usage_prot_G00838, encoded by ATJea_3G49080.
- prot_pool → prot_G00839 in the chloroplast. usage_prot_G00839, encoded by ATJea_3G20040.
- prot_pool → prot_G00841 in the chloroplast. usage_prot_G00841, encoded by ATJea_3G44400.
- prot_pool → prot_G00849 in the chloroplast. usage_prot_G00849, encoded by ATJea_3G52270.
- prot_pool → prot_G00851 in the chloroplast. usage_prot_G00851, encoded by ATJea_3G43270.
- prot_pool → prot_G00865 in the chloroplast. usage_prot_G00865, encoded by ATJea_3G29540.
- prot_pool → prot_G00866 in the chloroplast. usage_prot_G00866, encoded by ATJea_3G48590.
- prot_pool → prot_G00874 in the chloroplast. usage_prot_G00874, encoded by ATJea_3G16920.
- prot_pool → prot_G00880 in the chloroplast. usage_prot_G00880, encoded by ATJea_3G52910.
- prot_pool → prot_G00885 in the chloroplast. usage_prot_G00885, encoded by ATJea_3G10560.
- prot_pool → prot_G00886 in the chloroplast. usage_prot_G00886, encoded by ATJea_3G55870.
- prot_pool → prot_G00891 in the chloroplast. usage_prot_G00891, encoded by ATJea_3G54060.
- prot_pool → prot_G00895 in the chloroplast. usage_prot_G00895, encoded by ATJea_3G10200.
- prot_pool → prot_G00898 in the chloroplast. usage_prot_G00898, encoded by ATJea_3G34750.
- prot_pool → prot_G00899 in the chloroplast. usage_prot_G00899, encoded by ATJea_3G53840.
- prot_pool → prot_G00902 in the chloroplast. usage_prot_G00902, encoded by ATJea_3G11680.
- prot_pool → prot_G00906 in the chloroplast. usage_prot_G00906, encoded by ATJea_3G33090.
- prot_pool → prot_G00913 in the chloroplast. usage_prot_G00913, encoded by ATJea_3G23610.
- prot_pool → prot_G00923 in the chloroplast. usage_prot_G00923, encoded by ATJea_3G46360.
- prot_pool → prot_G00925 in the chloroplast. usage_prot_G00925, encoded by ATJea_3G52590.
- prot_pool → prot_G00929 in the chloroplast. usage_prot_G00929, encoded by ATJea_3G25410.
- prot_pool → prot_G00932 in the chloroplast. usage_prot_G00932, encoded by ATJea_3G13920.
- prot_pool → prot_G00934 in the chloroplast. usage_prot_G00934, encoded by ATJea_3G11690.
- prot_pool → prot_G00942 in the chloroplast. usage_prot_G00942, encoded by ATJea_3G51440.
- prot_pool → prot_G00944 in the chloroplast. usage_prot_G00944, encoded by ATJea_3G55020.
- prot_pool → prot_G00950 in the chloroplast. usage_prot_G00950, encoded by ATJea_3G35840.
- prot_pool → prot_G00962 in the chloroplast. usage_prot_G00962, encoded by ATJea_4G38860.
- prot_pool → prot_G00967 in the chloroplast. usage_prot_G00967, encoded by ATJea_4G33780.
- prot_pool → prot_G00974 in the chloroplast. usage_prot_G00974, encoded by ATJea_4G34320.
- prot_pool → prot_G00976 in the chloroplast. usage_prot_G00976, encoded by ATJea_4G28850.
- prot_pool → prot_G00981 in the chloroplast. usage_prot_G00981, encoded by ATJea_4G43320.
- prot_pool → prot_G00982 in the chloroplast. usage_prot_G00982, encoded by ATJea_4G10570.
- prot_pool → prot_G00983 in the chloroplast. usage_prot_G00983, encoded by ATJea_4G12960.
- prot_pool → prot_G00994 in the chloroplast. usage_prot_G00994, encoded by ATJea_4G40620.
- prot_pool → prot_G00995 in the chloroplast. usage_prot_G00995, encoded by ATJea_4G32540.